Citrate cycle (TCA cycle) in Verminephrobacter eiseniae
Subsystem of 364317.0 (lanl/friendlyNets), a genome-scale metabolic model of Verminephrobacter eiseniae. It holds 12 reactions and 24 genes.
The model file names no subsystems; reactions are grouped by the subsystem or pathway that their identifiers have in BiGG, VMH, KEGG or MetaCyc, so a group may be only a fragment of its pathway.

- ATP + Pyruvate + H2CO3 → ADP + Phosphate + Oxaloacetate + H+ in the cytosol. Pyruvate:carbon-dioxide ligase (ADP-forming) (EC 6.4.1.1), encoded by WP_265304624.1 or WP_265307357.1 or WP_265306648.1.
- L-Malate + NAD ⇌ NADH + Oxaloacetate + H+ in the cytosol. (S)-malate:NAD+ oxidoreductase (EC 1.1.1.299, 1.1.1.37), encoded by WP_265304126.1 or WP_265303991.1 or WP_265304563.1.
- H2O + Acetyl-CoA + Oxaloacetate → CoA + H+ + Citrate in the cytosol. acetyl-CoA:oxaloacetate C-acetyltransferase (thioester-hydrolysing) (EC 2.3.3.1, 2.3.3.16, 2.3.3.3), encoded by WP_265303853.1 or WP_265305863.1 or WP_265305315.1 or WP_011809767.1.
- Citrate ⇌ H2O + cis-Aconitate in the cytosol. citrate hydro-lyase (cis-aconitate-forming) (EC 4.2.1.3, 4.2.1.4), encoded by WP_265305868.1 or WP_265304124.1.
- Isocitrate ⇌ cis-Aconitate + H2O in the cytosol. isocitrate hydro-lyase (cis-aconitate-forming) (EC 4.2.1.3), encoded by WP_265305868.1 or WP_265304124.1.
- ATP + CoA + Succinate → ADP + Phosphate + Succinyl-CoA in the cytosol. Succinate:CoA ligase (ADP-forming) (EC 6.2.1.5), encoded by WP_265307547.1 and WP_265307548.1.
- Succinyl-CoA + Dihydrolipoamide ⇌ CoA + S-Succinyldihydrolipoamide in the cytosol. succinyl-CoA:enzyme N6-(dihydrolipoyl)lysine S-succinyltransferase (EC 2.3.1.61), encoded by WP_265305141.1.
- 3-Carboxy-1-hydroxypropyl-ThPP + Lipoamide ⇌ S-Succinyldihydrolipoamide + TPP in the cytosol. 3-Carboxy-1-hydroxypropyl-ThPP:lipoamde (EC 1.2.4.2), encoded by WP_011811673.1.
- 2-Oxoglutarate + TPP + H+ → CO2 + 3-Carboxy-1-hydroxypropyl-ThPP in the cytosol. 2-Oxoglutarate:Thiamin diphosphate 2-oxidoreductase(decarboxylating (EC 1.2.4.2), encoded by WP_011811673.1.
- L-Malate ⇌ H2O + Fumarate in the cytosol. (S)-malate hydro-lyase (fumarate-forming) (EC 4.2.1.2), encoded by WP_265305348.1 or WP_265303944.1 or WP_011810786.1 or WP_041949994.1 or WP_265304384.1 or WP_265307590.1 or WP_011810936.1.
- NADP + Isocitrate ⇌ NADPH + H+ + Oxalosuccinate in the cytosol. Isocitrate:NADP+ oxidoreductase (decarboxylating) (EC 1.1.1.42), encoded by WP_265306393.1.
- Oxalosuccinate + H+ → 2-Oxoglutarate + CO2 in the cytosol. oxalosuccinate carboxy-lyase (2-oxoglutarate-forming) (EC 1.1.1.42, 4.1.1.-), encoded by WP_265306393.1.

Genes: WP_265306393.1, WP_011811673.1, WP_265304624.1, WP_265307357.1, WP_265306648.1, WP_265305141.1, WP_265304126.1, WP_265303991.1, WP_265304563.1, WP_265307547.1, WP_265307548.1, WP_265305348.1, WP_265303944.1, WP_011810786.1, WP_041949994.1, WP_265304384.1, WP_265307590.1, WP_011810936.1, WP_265305868.1, WP_265304124.1, WP_265303853.1, WP_265305863.1, WP_265305315.1, WP_011809767.1